iMM904 (cselig/COBRApy_tools): Fatty Acid Degradation
Organism: Saccharomyces cerevisiae S288C
42 reactions and 7 genes.

1. acetyl CoA C acetyltransferase octanoyl CoA peroxisomal (ACACT4p), EC 2.3.1.16
   3 Oxodecanoyl CoA + CoA -> Acetyl CoA + Octanoyl CoA n C80CoA  (peroxisome)
   Genes: POT1

2. fatty acid oxidation octanoyl CoA peroxisomal (FAO80p)
   3 CoA + 3 H2O + 3 NAD+ + 3 O2 + Octanoyl CoA n C80CoA -> 4 Acetyl CoA + 3 H + 3 Hydrogen peroxide + 3 Nicotinamide adenine dinucleotide reduced  (peroxisome)
   Genes: FOX2 and POT1 and POX1

3. peroxisomal acyl CoA thioesterase (PTE9x)
   H2O + Octanoyl CoA n C80CoA -> CoA + H + octanoate n C80  (peroxisome)
   Genes: TES1

4. acetyl CoA C acyltransferase decanoyl CoA peroxisomal (ACACT5p), EC 2.3.1.16
   3 Oxododecanoyl CoA + CoA -> Acetyl CoA + Decanoyl CoA n C100CoA  (peroxisome)
   Genes: POT1

5. acyl CoA oxidase decanoyl CoA peroxisomal (ACOAO4p), EC 1.3.3.6
   Decanoyl CoA n C100CoA + O2 -> trans Dec 2 enoyl CoA + Hydrogen peroxide  (peroxisome)
   Genes: POX1

6. 3 hydroxyacyl CoA dehydratase 3 hydroxydecanoyl CoA peroxisomal (ECOAH4p), EC 4.2.1.17
   S 3 Hydroxydecanoyl CoA <-> trans Dec 2 enoyl CoA + H2O  (peroxisome)
   Genes: FOX2

7. peroxisomal acyl CoA thioesterase (PTE10x), EC 3.1.2.2
   Decanoyl CoA n C100CoA + H2O -> CoA + Decanoate n C100 + H  (peroxisome)
   Genes: TES1

8. acetyl CoA C acetyltransferase dodecanoyl peroxisomal (ACACT6p), EC 2.3.1.16
   3 Oxotetradecanoyl CoA + CoA -> Acetyl CoA + Dodecanoyl CoA n C120CoA  (peroxisome)
   Genes: POT1

9. acyl CoA oxidase dodecanoyl CoA peroxisomal (ACOAO5p), EC 1.3.3.6
   Dodecanoyl CoA n C120CoA + O2 -> trans Dodec 2 enoyl CoA + Hydrogen peroxide  (peroxisome)
   Genes: POX1

10. 3 hydroxyacyl CoA dehydratase 3 hydroxydodecanoyl CoA peroxisomal (ECOAH5p), EC 4.2.1.17
   S 3 Hydroxydodecanoyl CoA <-> trans Dodec 2 enoyl CoA + H2O  (peroxisome)
   Genes: FOX2

11. peroxisomal acyl CoA thioesterase (PTE11x), EC 3.1.2.2
   Dodecanoyl CoA n C120CoA + H2O -> CoA + Dodecanoate n C120 + H  (peroxisome)
   Genes: TES1

12. acetyl CoA acyltransferase tetradecanoyl CoA peroxisomal (ACACT7p), EC 2.3.1.16
   3 Oxohexadecanoyl CoA + CoA -> Acetyl CoA + Tetradecanoyl CoA n C140CoA  (peroxisome)
   Genes: POT1

13. acyl CpA oxidase tetradecanoyl CoA peroxisomal (ACOAO6p), EC 1.3.3.6
   O2 + Tetradecanoyl CoA n C140CoA -> Hydrogen peroxide + trans Tetradec 2 enoyl CoA  (peroxisome)
   Genes: POX1

14. 3 hydroxyacyl CoA dehydratase 3 hydroxytetradecanoyl CoA peroxisomal (ECOAH6p), EC 4.2.1.17
   S 3 Hydroxytetradecanoyl CoA <-> H2O + trans Tetradec 2 enoyl CoA  (peroxisome)
   Genes: FOX2

15. peroxisomal acyl CoA thioesterase (PTE7x), EC 3.1.2.2
   H2O + Tetradecanoyl CoA n C140CoA -> CoA + H + tetradecanoate n C140  (peroxisome)
   Genes: TES1

16. acetyl CoA acyltransferase hexadecanoyl CoA peroxisomal (ACACT8p), EC 2.3.1.16
   3 Oxooctadecanoyl CoA + CoA -> Acetyl CoA + Palmitoyl CoA n C160CoA  (peroxisome)
   Genes: POT1

17. acyl CoA oxidase hexadecanoyl CoA peroxisomal (ACOAO7p), EC 1.3.3.6
   O2 + Palmitoyl CoA n C160CoA -> Hydrogen peroxide + trans Hexadec 2 enoyl CoA  (peroxisome)
   Genes: POX1

18. 3 hydroxyacyl CoA dehydratase 3 hydroxyhexadecanoyl CoA peroxisomal (ECOAH7p), EC 4.2.1.17
   S 3 Hydroxyhexadecanoyl CoA <-> H2O + trans Hexadec 2 enoyl CoA  (peroxisome)
   Genes: FOX2

19. peroxisomal acyl CoA thioesterase (PTE2x), EC 3.1.2.2, 3.1.2.22
   H2O + Palmitoyl CoA n C160CoA -> CoA + H + Hexadecanoate n C160  (peroxisome)
   Genes: TES1

20. acyl CoA oxidase hexacanoyl CoA peroxisomal (ACOAO9p), EC 1.3.3.6
   Hexacosanoyl CoA n C260CoA + O2 -> Hydrogen peroxide + trans Hexacos 2 enoyl CoA  (peroxisome)
   Genes: POX1

21. 3 hydroxyacyl CoA dehydratase 3 hydroxyhexacosyl CoA peroxisomal (ECOAH11p), EC 4.2.1.17
   H2O + trans Hexacos 2 enoyl CoA <-> S 3 Hydroxyhexacosyl CoA  (peroxisome)
   Genes: FOX2

22. 3 hydroxyacyl CoA dehydrogenase 3 oxohexacosyl CoA peroxisomal (HACD10p), EC 1.1.1.35
   S 3 Hydroxyhexacosyl CoA + NAD+ <-> 3 Oxohexacosyl CoA + H + Nicotinamide adenine dinucleotide reduced  (peroxisome)
   Genes: FOX2

23. acetyl CoA acyltransferase tetracosanoyl CoA peroxisomal (ACACT9p), EC 2.3.1.16
   3 Oxohexacosyl CoA + CoA -> Acetyl CoA + tetracosanoyl CoA n C240CoA  (peroxisome)
   Genes: POT1

24. fatty acid oxidation tetradecansoyl CoA peroxisomal (FAO240p)
   3 CoA + 3 H2O + 3 NAD+ + 3 O2 + tetracosanoyl CoA n C240CoA -> 3 Acetyl CoA + 3 H + 3 Hydrogen peroxide + 3 Nicotinamide adenine dinucleotide reduced + Stearoyl CoA n C180CoA  (peroxisome)
   Genes: FOX2 and POT1 and POX1

25. acyl CoA oxidase octadecanoyl CoA peroxisomal (ACOAO8p), EC 1.3.3.6
   O2 + Stearoyl CoA n C180CoA -> Hydrogen peroxide + trans Octadec 2 enoyl CoA  (peroxisome)
   Genes: POX1

26. 3 hydroxyacyl CoA dehydratase 3 hydroxyoctadecanoyl CoA peroxisomal (ECOAH8p), EC 4.2.1.17
   S 3 Hydroxyoctadecanoyl CoA <-> H2O + trans Octadec 2 enoyl CoA  (peroxisome)
   Genes: FOX2

27. peroxisomal acyl CoA thioesterase (PTE8x), EC 3.1.2.2
   H2O + Stearoyl CoA n C180CoA -> CoA + H + octadecanoate n C180  (peroxisome)
   Genes: TES1

28. peroxisomal acyl CoA thioesterase (PTE12x)
   H2O + tetracosanoyl CoA n C240CoA -> CoA + H + tetracosanoate n C240  (peroxisome)
   Genes: TES1

29. fatty acid oxidation (FAO141p_even)
   6 CoA + 6 H2O + 6 NAD+ + Nicotinamide adenine dinucleotide phosphate reduced + 6 O2 + Tetradecenoyl CoA n C141CoA -> 7 Acetyl CoA + 5 H + 6 Hydrogen peroxide + 6 Nicotinamide adenine dinucleotide reduced + NADP+  (peroxisome)
   Genes: (ECI1 and FOX2 and POT1 and POX1 and SPS19) or (DCI1 and FOX2 and POT1 and POX1 and SPS19) or (DCI1 and ECI1 and FOX2 and POT1 and POX1 and SPS19)

30. Fatty acid oxidation (FAO141p_odd)
   6 CoA + 6 H2O + 6 NAD+ + 5 O2 + Tetradecenoyl CoA n C141CoA -> 7 Acetyl CoA + 6 H + 5 Hydrogen peroxide + 6 Nicotinamide adenine dinucleotide reduced  (peroxisome)
   Genes: (ECI1 and FOX2 and POT1 and POX1) or (DCI1 and FOX2 and POT1 and POX1)

31. Fatty acid oxidation (FAO161p_even)
   7 CoA + 7 H2O + Hexadecenoyl CoA n C161CoA + 7 NAD+ + Nicotinamide adenine dinucleotide phosphate reduced + 7 O2 -> 8 Acetyl CoA + 6 H + 7 Hydrogen peroxide + 7 Nicotinamide adenine dinucleotide reduced + NADP+  (peroxisome)
   Genes: (ECI1 and FOX2 and POT1 and POX1 and SPS19) or (DCI1 and FOX2 and POT1 and POX1 and SPS19) or (DCI1 and ECI1 and FOX2 and POT1 and POX1 and SPS19)

32. Fatty acid oxidation (FAO161p_odd)
   7 CoA + 7 H2O + Hexadecenoyl CoA n C161CoA + 7 NAD+ + 6 O2 -> 8 Acetyl CoA + 7 H + 6 Hydrogen peroxide + 7 Nicotinamide adenine dinucleotide reduced  (peroxisome)
   Genes: (ECI1 and FOX2 and POT1 and POX1) or (DCI1 and FOX2 and POT1 and POX1)

33. Fatty acid oxidation (FAO181p_even)
   8 CoA + 8 H2O + 8 NAD+ + Nicotinamide adenine dinucleotide phosphate reduced + 8 O2 + Octadecenoyl CoA n C181CoA -> 9 Acetyl CoA + 7 H + 8 Hydrogen peroxide + 8 Nicotinamide adenine dinucleotide reduced + NADP+  (peroxisome)
   Genes: (ECI1 and FOX2 and POT1 and POX1 and SPS19) or (DCI1 and FOX2 and POT1 and POX1 and SPS19) or (DCI1 and ECI1 and FOX2 and POT1 and POX1 and SPS19)

34. Fatty acid oxidation (FAO181p_odd)
   8 CoA + 8 H2O + 8 NAD+ + 7 O2 + Octadecenoyl CoA n C181CoA -> 9 Acetyl CoA + 8 H + 7 Hydrogen peroxide + 8 Nicotinamide adenine dinucleotide reduced  (peroxisome)
   Genes: (ECI1 and FOX2 and POT1 and POX1) or (DCI1 and FOX2 and POT1 and POX1)

35. Fatty acid oxidation (FAO182p_eveneven)
   8 CoA + 8 H2O + 8 NAD+ + 2 Nicotinamide adenine dinucleotide phosphate reduced + 8 O2 + Octadecynoyl CoA n C182CoA -> 9 Acetyl CoA + 6 H + 8 Hydrogen peroxide + 8 Nicotinamide adenine dinucleotide reduced + 2 NADP+  (peroxisome)
   Genes: (DCI1 and FOX2 and POT1 and POX1 and SPS19) or (ECI1 and FOX2 and POT1 and POX1 and SPS19) or (DCI1 and ECI1 and FOX2 and POT1 and POX1 and SPS19)

36. Fatty acid oxidation (FAO182p_evenodd)
   8 CoA + 8 H2O + 8 NAD+ + Nicotinamide adenine dinucleotide phosphate reduced + 7 O2 + Octadecynoyl CoA n C182CoA -> 9 Acetyl CoA + 7 H + 7 Hydrogen peroxide + 8 Nicotinamide adenine dinucleotide reduced + NADP+  (peroxisome)
   Genes: (ECI1 and FOX2 and POT1 and POX1 and SPS19) or (DCI1 and FOX2 and POT1 and POX1 and SPS19)

37. Fatty acid oxidation (FAO182p_oddodd)
   8 CoA + 8 H2O + 8 NAD+ + 6 O2 + Octadecynoyl CoA n C182CoA -> 9 Acetyl CoA + 8 H + 6 Hydrogen peroxide + 8 Nicotinamide adenine dinucleotide reduced  (peroxisome)
   Genes: (ECI1 and FOX2 and POT1 and POX1) or (DCI1 and FOX2 and POT1 and POX1)

38. 3 hydroxyacyl CoA dehydrogenase 3 oxodecanoyl CoA peroxisomal (HACD4p), EC 1.1.1.35
   3 Oxodecanoyl CoA + H + Nicotinamide adenine dinucleotide reduced <-> S 3 Hydroxydecanoyl CoA + NAD+  (peroxisome)
   Genes: FOX2

39. 3 hydroxyacyl CoA dehydrogenase 3 oxodecanoyl CoA peroxisomal (HACD5p), EC 1.1.1.35
   3 Oxododecanoyl CoA + H + Nicotinamide adenine dinucleotide reduced <-> S 3 Hydroxydodecanoyl CoA + NAD+  (peroxisome)
   Genes: FOX2

40. 3 Hydroxyacyl CoA dehydrogenase 3 oxotetradecanoyl CoA peroxisomal (HACD6p), EC 1.1.1.35
   3 Oxotetradecanoyl CoA + H + Nicotinamide adenine dinucleotide reduced <-> S 3 Hydroxytetradecanoyl CoA + NAD+  (peroxisome)
   Genes: FOX2

41. 3 hydroxyacyl CoA dehydrogenase 3 oxohexadecanoyl CoA peroxisomal (HACD7p), EC 1.1.1.35
   3 Oxohexadecanoyl CoA + H + Nicotinamide adenine dinucleotide reduced <-> S 3 Hydroxyhexadecanoyl CoA + NAD+  (peroxisome)
   Genes: FOX2

42. 3 hydroxyacyl CoA dehydrogenase 3 oxooctadecanoyl CoA peroxisomal (HACD8p), EC 1.1.1.35
   3 Oxooctadecanoyl CoA + H + Nicotinamide adenine dinucleotide reduced <-> S 3 Hydroxyoctadecanoyl CoA + NAD+  (peroxisome)
   Genes: FOX2